D-Alanine metabolism in Tepidanaerobacter acetatoxydans (strain DSM 21804 / JCM 16047 / Re1)
Subsystem of Path2Models BMID000000142688, a genome-scale metabolic model of Tepidanaerobacter acetatoxydans (strain DSM 21804 / JCM 16047 / Re1). It holds 3 reactions and 5 genes.
The model assigns no subsystems; reactions are grouped by the KEGG pathway of their KEGG reaction, so a group may be only a fragment of its pathway. Arrows are two-way because the pipeline did not curate directions.

reaction | equation | compartment | EC | gene rule | PMID
D-alanine:D-alanine ligase (ADP-forming) | H(+) + D-alanyl-D-alanine + ADP + phosphate <=> 2 D-alanine zwitterion + ATP | intracellular | 6.3.2.4 | TEPIRE1_1380 or TEPIRE1_4000 | -
D-Alanine:2-oxoglutarate aminotransferase | pyruvate + D-glutamate <=> D-alanine zwitterion + 2-oxoglutarate | intracellular | 2.6.1.21 | TEPIRE1_7710 | -
alanine racemase | D-alanine zwitterion <=> L-alanine zwitterion | intracellular | 5.1.1.1 | TEPIRE1_14500 or TEPIRE1_5380 | -